Generated by homology with MetaCyc database (JunGeng/Microbiota-D3): L-isoleucine biosynthesis I (from threonine)
Organism: Coprococcus comes ATCC 27758
5 reactions and 6 genes.

reaction | equation | compartment | EC | gene rule | PMID
2-iminobutanoate deaminase | 2-iminobutanoate + H+ + H2O → 2-oxobutanoate + ammonium | system | 3.5.99.10 | NQ556_RS10660 [WP_008374733.1] | -
(S)-2-aceto-2-hydroxybutanoate synthase;acetohydroxybutanoate synthase;pyruvate:2-oxobutanoate acetaldehydetransferase (decarboxylating) | 2-oxobutanoate + H+ + pyruvate → (S)-2-aceto-2-hydroxybutanoate + CO2 | system | 2.2.1.6 | ilvN [WP_008369341.1] or ilvB [WP_008369614.1] | -
(R)-2,3-dihydroxy-3-methylpentanoate isomeroreductase;(R)-2,3-dihydroxy-3-methylpentanoate:NADP+ oxidoreductase (isomerizing) | (S)-2-aceto-2-hydroxybutanoate + NADPH + H+ → (R)-2,3-dihydroxy-3-methylpentanoate + NADP+ | system | 1.1.1.86 | ilvC [WP_008369340.1] | -
2,3-dihydroxy-3-methylvalerate hydro-lyase;(R)-2,3-dihydroxy-3-methylpentanoate dehydratase;dihydroxy-acid dehydratase | (R)-2,3-dihydroxy-3-methylpentanoate → (S)-3-methyl-2-oxopentanoate + H2O | system | 4.2.1.9 | ilvD [WP_008368759.1] or ilvD [WP_008374941.1] | -
branched-chain-amino-acid aminotransferase;isoleucine transaminase;L-isoleucine:2-oxoglutarate aminotransferase | 2-oxoglutarate + L-isoleucine ⇌ (S)-3-methyl-2-oxopentanoate + L-glutamate | system | 2.6.1.42 | NQ556_RS03365 [WP_008372820.1] | -

Genes: NQ556_RS10660, ilvD, NQ556_RS03365, ilvN, ilvB, ilvC